One subsystem of b2276_del (aarthi31/MetQuest-OLD), a genome-scale metabolic model of Escherichia coli str. K-12 substr. MG1655: 130 reactions and 66 genes.
The model file names no subsystems; reactions are grouped by the subsystem or pathway that their identifiers have in BiGG, VMH, KEGG or MetaCyc, so a group may be only a fragment of its pathway.

reaction | equation | compartment | EC | gene rule | PMID
2 3 cyclic nucleotide phosphodiesterase UMP periplasm | 2 3 Cyclic UMP + H2O -> 3 UMP + H | periplasm | 3.1.4.16 | cpdB | -
3 nucleotidase UMP periplasm | 3 UMP + H2O -> Phosphate + Uridine | periplasm | 3.1.3.6 | cpdB | -
2 3 cyclic nucleotide phosphodiesterase CMP periplasm | 2 3 Cyclic CMP + H2O -> 3 cmp + H | periplasm | 3.1.4.16 | cpdB | -
3 nucleotidase CMP periplasm | 3 cmp + H2O -> Cytidine + Phosphate | periplasm | 3.1.3.6 | cpdB | -
2 3 cyclic nucleotide phosphodiesterase AMP periplasm | 2 3 Cyclic AMP + H2O -> 3 AMP + H | periplasm | 3.1.4.16 | cpdB | -
3 nucleotidase AMP periplasm | 3 AMP + H2O -> Adenosine + Phosphate | periplasm | 3.1.3.6 | cpdB | -
2 3 cyclic nucleotide phosphodiesterase GMP periplasm | 2 3 Cyclic GMP + H2O -> 3 GMP + H | periplasm | 3.1.4.16 | cpdB | -
3 nucleotidase GMP periplasm | 3 GMP + H2O -> Guanosine + Phosphate | periplasm | 3.1.3.6 | cpdB | -
adenylate kinase | AMP + ATP <-> 2 ADP | cytosol | 2.7.4.3 | adk | -
adentylate kinase GTP | AMP + GTP <-> ADP + GDP | cytosol | 2.7.4.10, 2.7.4.4 | adk | -
adenylate cyclase | ATP -> cAMP + Diphosphate | cytosol | 4.6.1.1 | cyaA | -
3 5 cyclic nucleotide phosphodiesterase | cAMP + H2O -> AMP + H | cytosol | 3.1.4.17, 3.1.4.53 | dosP | -
ADPribose diphosphatase | ADPribose + H2O -> AMP + 2 H + alpha D Ribose 5 phosphate | cytosol | 3.6.1.13 | nudE | -
AMP nucleosidase | AMP + H2O -> Adenine + alpha D Ribose 5 phosphate | cytosol | 3.2.2.4 | amn | -
adenine deaminase | Adenine + H2O + H -> Hypoxanthine + Ammonium | cytosol | 3.5.4.2 | adeD | -
hypoxanthine dehydrogenase | H2O + Hypoxanthine + NAD+ -> H + Nicotinamide adenine dinucleotide reduced + Xanthine | cytosol | 1.17.1.4 | xdhA and xdhB and xdhC | -
purine nucleoside phosphorylase Xanthosine | Phosphate + Xanthosine <-> alpha D Ribose 1 phosphate + Xanthine | cytosol | 2.4.2.-, 2.4.2.1 | xapA | -
purine nucleoside phosphorylase Adenosine | Adenosine + Phosphate <-> Adenine + alpha D Ribose 1 phosphate | cytosol | 2.4.2.1 | deoD | -
adenine phosphoribosyltransferase | Adenine + 5 Phospho alpha D ribose 1 diphosphate -> AMP + Diphosphate | cytosol | 2.4.2.7, 2.4.2.8 | apt | -
purine nucleoside phosphorylase Deoxyadenosine | Deoxyadenosine + Phosphate <-> 2 Deoxy D ribose 1 phosphate + Adenine | cytosol | 2.4.2.1 | deoD | -
deoxyuridine phosphorylase | Deoxyuridine + Phosphate <-> 2 Deoxy D ribose 1 phosphate + Uracil | cytosol | 2.4.2.1, 2.4.2.2, 2.4.2.3 | deoA or deoD | -
purine nucleoside phosphorylase Deoxyguanosine | Deoxyguanosine + Phosphate <-> 2 Deoxy D ribose 1 phosphate + Guanine | cytosol | 2.4.2.1, 2.4.2.4 | xapA or deoD | -
purine nucleoside phosphorylase Deoxyinosine | Deoxyinosine + Phosphate <-> 2 Deoxy D ribose 1 phosphate + Hypoxanthine | cytosol | 2.4.2.1, 2.4.2.4 | xapA or deoD | -
thymidine phosphorylase | Phosphate + Thymidine <-> 2 Deoxy D ribose 1 phosphate + Thymine | cytosol | 2.4.2.2, 2.4.2.4 | deoA | -
hypoxanthine phosphoribosyltransferase Hypoxanthine | Hypoxanthine + 5 Phospho alpha D ribose 1 diphosphate -> IMP + Diphosphate | cytosol | 2.4.2.8 | gpt or hpt | -
5 nucleotidase IMP | H2O + IMP -> Inosine + Phosphate | cytosol | 3.1.3.5, 3.1.3.99 | umpG | -
Inosine hydrolase | H2O + Inosine -> Hypoxanthine + D Ribose | cytosol | 3.2.2.1, 3.2.2.2, 3.2.2.8 | rihC | -
purine nucleoside phosphorylase Inosine | Inosine + Phosphate <-> Hypoxanthine + alpha D Ribose 1 phosphate | cytosol | 2.4.2.1, 2.4.2.15 | xapA or deoD | -
purine nucleoside phosphorylase Guanosine | Guanosine + Phosphate <-> Guanine + alpha D Ribose 1 phosphate | cytosol | 2.4.2.1, 2.4.2.15 | xapA or deoD | -
guanine deaminase | Guanine + H2O + H -> Ammonium + Xanthine | cytosol | 3.5.4.3 | guaD | -
xanthine dehydrogenase | H2O + NAD+ + Xanthine -> H + Nicotinamide adenine dinucleotide reduced + Urate | cytosol | 1.17.1.4 | xdhA and xdhB and xdhC | -
xanthine phosphoribosyltransferase | 5 Phospho alpha D ribose 1 diphosphate + Xanthine -> Diphosphate + Xanthosine 5 phosphate | cytosol | 2.4.2.22, 2.4.2.8 | gpt | -
5 nucleotidase XMP | H2O + Xanthosine 5 phosphate -> Phosphate + Xanthosine | cytosol | 3.1.3.5 | umpG | -
Xanthosine hydrolase | H2O + Xanthosine -> D Ribose + Xanthine | cytosol | 3.2.2.1 | rihC | -
guanine phosphoribosyltransferase | Guanine + 5 Phospho alpha D ribose 1 diphosphate -> GMP + Diphosphate | cytosol | 2.4.2.22, 2.4.2.7, 2.4.2.8 | gpt or hpt | -
guanylate kinase GMPATP | ATP + GMP <-> ADP + GDP | cytosol | 2.7.4.8 | gmk | -
5 nucleotidase GMP | GMP + H2O -> Guanosine + Phosphate | cytosol | 3.1.3.5 | umpG | -
guanosine kinase | ATP + Guanosine -> ADP + GMP + H | cytosol | 2.7.1.73 | gsk | -
pyrimidine nucleoside phosphorylase uracil | Phosphate + Uridine <-> alpha D Ribose 1 phosphate + Uracil | cytosol | 2.4.2.2, 2.4.2.3 | udp | -
uracil phosphoribosyltransferase | 5 Phospho alpha D ribose 1 diphosphate + Uracil -> Diphosphate + UMP | cytosol | 2.4.2.9 | upp | -
5 nucleotidase UMP | H2O + UMP -> Phosphate + Uridine | cytosol | 3.1.3.5 | yjjG or umpG | -
uridine kinase GTPUridine | GTP + Uridine -> GDP + H + UMP | cytosol | 2.7.1.48 | udk | -
UMP kinase | ATP + UMP <-> ADP + UDP | cytosol | 2.7.4.14, 2.7.4.22, 2.7.4.4 | cmk or pyrH | -
insosine kinase | ATP + Inosine -> ADP + H + IMP | cytosol | 2.7.1.73 | gsk | -
Ap4A hydrolase | P1 P4 Bis 5 adenosyl tetraphosphate + H2O -> 2 ADP + 2 H | cytosol | 3.6.1.41 | apaH | -
Ap5A hydrolase | P1 P5 Bis 5 adenosyl pentaphosphate + H2O -> ADP + ATP + 2 H | cytosol | 3.6.1.61 | apaH | -
ATP amine hydrolysis spontaneous | ATP + H2O + H -> ITP + Ammonium | cytosol | 3.5.4.17, 3.5.4.18 | none (spontaneous) | -
adentylate kinase ITP | AMP + ITP <-> ADP + IDP | cytosol | - | adk | -
nucleoside triphosphatase ITP | H2O + ITP -> H + IDP + Phosphate | cytosol | 3.6.1, 3.6.1.5 | yjjX or rsgA | -
Nucleoside triphosphate pyrophosphorylase itp | H2O + ITP -> H + IMP + Diphosphate | cytosol | 3.6.1.-, 3.6.1.8, 3.6.1.9 | rdgB | -
CMP nucleosidase | CMP + H2O -> Cytosine + alpha D Ribose 5 phosphate | cytosol | 3.2.2.10 | - | -
Cytosine deaminase | Cytosine + H2O + H -> Ammonium + Uracil | cytosol | 3.5.4.1 | codA | -
cytidylate kinase CMP | ATP + CMP <-> ADP + CDP | cytosol | 2.7.4.14, 2.7.4.25 | cmk | -
nucleoside diphosphate kinase ATPCDP | ATP + CDP <-> ADP + CTP | cytosol | 2.7.4.6 | adk or ndk | -
nucleoside triphosphatase CTP | CTP + H2O -> CDP + H + Phosphate | cytosol | 3.6.1.15, 3.6.1.5 | rsgA | -
ribonucleoside diphosphate reductase CDP | CDP + Reduced thioredoxin -> dCDP + H2O + Oxidized thioredoxin | cytosol | 1.17.4.1 | ((nrdA and nrdB) and trxC) or ((nrdA and nrdB) and trxA) | -
cytidylate kinase dCMP | ATP + dCMP <-> ADP + dCDP | cytosol | 2.7.4.13, 2.7.4.14, 2.7.4.25 | cmk | -
nucleoside diphosphate kinase ATPdCDP | ATP + dCDP <-> ADP + dCTP | cytosol | 2.7.4.6 | ndk or adk | -
dCTP deaminase | dCTP + H2O + H -> dUTP + Ammonium | cytosol | 3.5.4.13 | dcd | -
dUTP diphosphatase | dUTP + H2O -> dUMP + H + Diphosphate | cytosol | 3.6.1.-, 3.6.1.23, 3.6.1.9 | nudI or dut | -
5 nucleotidase dUMP | dUMP + H2O -> Deoxyuridine + Phosphate | cytosol | 3.1.3.5, 3.1.3.89 | yfbR or umpG or yjjG | -
deoxyuridine kinase ATPDeoxyuridine | ATP + Deoxyuridine -> ADP + dUMP + H | cytosol | 2.7.1.145, 2.7.1.21 | tdk | -
thymidylate synthase | dUMP + 5 10 Methylenetetrahydrofolate -> 7 8 Dihydrofolate + dTMP | cytosol | 2.1.1.45 | thyA | -
dTMP kinase | ATP + dTMP <-> ADP + dTDP | cytosol | 2.7.4.12, 2.7.4.13, 2.7.4.9 | tmk | -
nucleoside diphosphate kinase ATPdTDP | ATP + dTDP <-> ADP + dTTP | cytosol | 2.7.4.6 | ndk or adk | -
Nucleoside triphosphate pyrophosphorylase dttp | dTTP + H2O -> dTMP + H + Diphosphate | cytosol | 3.6.1.19, 3.6.1.9 | nudI or mazG | -
5 nucleotidase dTMP | dTMP + H2O -> Phosphate + Thymidine | cytosol | 3.1.3.35, 3.1.3.5, 3.1.3.89 | yfbR or umpG or yjjG | -
thymidine kinase ATPthymidine | ATP + Thymidine -> ADP + dTMP + H | cytosol | 2.7.1.145, 2.7.1.21 | tdk | -
uridylate kinase dUMP | ATP + dUMP <-> ADP + dUDP | cytosol | 2.7.4.13, 2.7.4.4, 2.7.4.9 | pyrH | -
nucleoside diphosphate kinase ATPdUDP | ATP + dUDP <-> ADP + dUTP | cytosol | 2.7.4.6 | adk or ndk | -
Nucleoside triphosphate pyrophosphorylase dctp | dCTP + H2O -> dCMP + H + Diphosphate | cytosol | 3.6.1.12, 3.6.1.65, 3.6.1.9 | mazG or nudI or nudG | -
5 nucleotidase dCMP | dCMP + H2O -> Deoxycytidine + Phosphate | cytosol | 3.1.3.5, 3.1.3.89 | umpG or yfbR | -
deoxycytidine deaminase | Deoxycytidine + H2O + H -> Deoxyuridine + Ammonium | cytosol | 3.5.4.5 | cdd | -
ribonucleoside diphosphate reductase CDP glutaredoxin | CDP + glutaredoxin reduced -> dCDP + glutaredoxin oxidized + H2O | cytosol | - | (grxD and (nrdE and nrdF)) or (grxB and (nrdE and nrdF)) or (grxA and (nrdE and nrdF)) or (grxC and (nrdE and nrdF)) | -
Nucleoside triphosphate pyrophosphorylase ctp | CTP + H2O -> CMP + H + Diphosphate | cytosol | 3.6.1.65, 3.6.1.8, 3.6.1.9 | mazG or nudG | -
ribonucleoside triphosphate reductase CTP flavodoxin | CTP + flavodoxin reduced -> dCTP + flavodoxin oxidized + H2O | cytosol | - | (fldB and nrdD) or (fldA and fpr and nrdD and nrdG) or (fldA and nrdD) or (fldB and fpr and nrdD and nrdG) | -
Gp4G hydrolase | P1 P4 Bis 5 guanosyl tetraphosphate + H2O -> 2 GDP + 2 H | cytosol | - | apaH | -
GTP amine hydrolysis spontaneous | GTP + H2O + H -> Ammonium + XTP | cytosol | - | none (spontaneous) | -
nucleoside triphosphatase XTP | H2O + XTP -> H + Phosphate + XDP | cytosol | 3.6.1 | yjjX | -
Nucleoside triphosphate pyrophosphorylase xtp | H2O + XTP -> H + Diphosphate + Xanthosine 5 phosphate | cytosol | 3.6.1.-, 3.6.1.66 | rdgB | -
nucleoside diphosphate kinase ATPGDP | ATP + GDP <-> ADP + GTP | cytosol | 2.7.4.6 | adk or ndk | -
nucleoside diphosphate kinase ATPUDP | ATP + UDP <-> ADP + UTP | cytosol | 2.7.4.6 | adk or ndk | -
Nucleoside triphosphate pyrophosphorylase utp | H2O + UTP -> H + Diphosphate + UMP | cytosol | 3.6.1.8, 3.6.1.9 | mazG | -
ribonucleoside triphosphate reductase UTP flavodoxin | flavodoxin reduced + UTP -> dUTP + flavodoxin oxidized + H2O | cytosol | - | (fldA and fpr and nrdD and nrdG) or (fldB and nrdD) or (fldA and nrdD) or (fldB and fpr and nrdD and nrdG) | -
nicotinate nucleotide adenylyltransferase | ATP + H + Nicotinate D ribonucleotide <-> Deamino NAD + Diphosphate | cytosol | 2.7.7.1, 2.7.7.18 | nadD | -
5 nucleotidase XMP | H2O + Xanthosine 5 phosphate -> Phosphate + Xanthosine | periplasm | 3.1.3.5 | ushA or aphA | -
5 nucleotidase IMP | H2O + IMP -> Inosine + Phosphate | periplasm | 3.1.3.5, 3.1.3.99 | aphA or ushA | -
5 nucleotidase dIMP periplasm | dIMP + H2O -> Deoxyinosine + Phosphate | periplasm | - | ushA or aphA | -
5 nucleotidase dUMP | dUMP + H2O -> Deoxyuridine + Phosphate | periplasm | 3.1.3.5, 3.1.3.89 | ushA or aphA | -
5 nucleotidase UMP | H2O + UMP -> Phosphate + Uridine | periplasm | 3.1.3.5 | aphA or ushA | -
5 nucleotidase dCMP | dCMP + H2O -> Deoxycytidine + Phosphate | periplasm | 3.1.3.5, 3.1.3.89 | ushA or aphA | -
5 nucleotidase CMP | CMP + H2O -> Cytidine + Phosphate | cytosol | 3.1.3.5, 3.1.3.91 | umpG | -
cytidine deaminase | Cytidine + H2O + H -> Ammonium + Uridine | cytosol | 3.5.4.5 | cdd | -
cytidine kinase GTP | Cytidine + GTP -> CMP + GDP + H | cytosol | 2.7.1.213, 2.7.1.48 | udk | -
5 nucleotidase CMP | CMP + H2O -> Cytidine + Phosphate | periplasm | 3.1.3.5, 3.1.3.91 | aphA or ushA | -
5 nucleotidase dTMP | dTMP + H2O -> Phosphate + Thymidine | periplasm | 3.1.3.35, 3.1.3.5, 3.1.3.89 | ushA or aphA | -
5 nucleotidase dAMP | dAMP + H2O -> Deoxyadenosine + Phosphate | periplasm | 3.1.3.5, 3.1.3.89 | aphA or ushA | -
5 nucleotidase AMP | AMP + H2O -> Adenosine + Phosphate | cytosol | 3.1.3.5 | umpG | -
Adenosine deaminase | Adenosine + H2O + H -> Inosine + Ammonium | cytosol | 3.5.4.4 | add | -
adenosine kinase | Adenosine + ATP -> ADP + AMP + H | cytosol | 2.7.1.20, 2.7.1.74 | adk | -
5 nucleotidase AMP | AMP + H2O -> Adenosine + Phosphate | periplasm | 3.1.3.5 | ushA or aphA | -
5 nucleotidase dGMP | dGMP + H2O -> Deoxyguanosine + Phosphate | periplasm | 3.1.3.5, 3.1.3.89 | ushA or aphA | -
5 nucleotidase GMP | GMP + H2O -> Guanosine + Phosphate | periplasm | 3.1.3.5 | aphA or ushA | -
nucleoside triphosphatase GTP | GTP + H2O -> GDP + H + Phosphate | cytosol | 3.6.1.15, 3.6.1.5, 3.6.5.1 | rsgA | -
nucleoside triphosphatase GTP periplasm | GTP + H2O -> GDP + H + Phosphate | periplasm | 3.6.1.15, 3.6.1.5, 3.6.5.1 | appA | -
Nucleoside triphosphate pyrophosphorylase gtp | GTP + H2O -> GMP + H + Diphosphate | cytosol | 3.6.1.-, 3.6.1.8, 3.6.1.9 | mutT or mazG | -
Nucleoside triphosphate pyrophosphorylase atp | ATP + H2O -> AMP + H + Diphosphate | cytosol | 3.6.1.8, 3.6.1.9 | mazG | -
Nucleoside triphosphate tripolyhydrolase | GTP + H2O -> Guanosine + Inorganic triphosphate | cytosol | - | dgt | -
ribonucleoside diphosphate reductase ADP | ADP + Reduced thioredoxin -> dADP + H2O + Oxidized thioredoxin | cytosol | 1.17.4.1 | ((nrdA and nrdB) and trxA) or ((nrdA and nrdB) and trxC) | -
deoxyadenylate kinase | ATP + dAMP <-> ADP + dADP | cytosol | 2.7.4.11, 2.7.4.13, 2.7.4.3 | adk | -
nucleoside diphosphate kinase ATPdADP | ATP + dADP <-> ADP + dATP | cytosol | 2.7.4.6 | ndk or adk | -
dATP amine hydrolysis spontaneous | dATP + H2O + H -> dITP + Ammonium | cytosol | - | none (spontaneous) | -
nucleoside triphosphatase dITP | dITP + H2O -> dIDP + H + Phosphate | cytosol | - | yjjX | -
Nucleoside triphosphate pyrophosphorylase ditp | dITP + H2O -> dIMP + H + Diphosphate | cytosol | 3.6.1.-, 3.6.1.66 | rdgB | -
5 nucleotidase dIMP | dIMP + H2O -> Deoxyinosine + Phosphate | cytosol | - | yfbR or umpG | -
Nucleoside triphosphate pyrophosphorylase datp | dATP + H2O -> dAMP + H + Diphosphate | cytosol | 3.6.1.19, 3.6.1.9 | mazG or nudB | -
5 nucleotidase dAMP | dAMP + H2O -> Deoxyadenosine + Phosphate | cytosol | 3.1.3.5, 3.1.3.89 | yfbR or umpG | -
Deoxyadenosine deaminase | Deoxyadenosine + H2O + H -> Deoxyinosine + Ammonium | cytosol | 3.5.4.4 | add | -
ribonucleoside diphosphate reductase ADP glutaredoxin | ADP + glutaredoxin reduced -> dADP + glutaredoxin oxidized + H2O | cytosol | - | (grxD and (nrdE and nrdF)) or (grxA and (nrdE and nrdF)) or (grxB and (nrdE and nrdF)) or (grxC and (nrdE and nrdF)) | -
ribonucleoside diphosphate reductase GDP | GDP + Reduced thioredoxin -> dGDP + H2O + Oxidized thioredoxin | cytosol | 1.17.4.1 | ((nrdA and nrdB) and trxC) or ((nrdA and nrdB) and trxA) | -
deoxyguanylate kinase dGMPATP | ATP + dGMP <-> ADP + dGDP | cytosol | 2.7.4.12, 2.7.4.13, 2.7.4.8 | gmk | -
nucleoside diphosphate kinase ATPdGDP | ATP + dGDP <-> ADP + dGTP | cytosol | 2.7.4.6 | ndk or adk | -
Nucleoside triphosphate pyrophosphorylase dgtp | dGTP + H2O -> dGMP + H + Diphosphate | cytosol | 3.6.1.-, 3.6.1.19, 3.6.1.9 | mazG or mutT | -
5 nucleotidase dGMP | dGMP + H2O -> Deoxyguanosine + Phosphate | cytosol | 3.1.3.5, 3.1.3.89 | yfbR or umpG | -
Nucleoside triphosphate tripolyhydrolase | dGTP + H2O -> Deoxyguanosine + Inorganic triphosphate | cytosol | 3.1.5.1 | dgt | -
ribonucleoside diphosphate reductase GDP glutaredoxin | GDP + glutaredoxin reduced -> dGDP + glutaredoxin oxidized + H2O | cytosol | - | (grxC and (nrdE and nrdF)) or (grxB and (nrdE and nrdF)) or (grxD and (nrdE and nrdF)) or (grxA and (nrdE and nrdF)) | -
ribonucleoside diphosphate reductase UDP | Reduced thioredoxin + UDP -> dUDP + H2O + Oxidized thioredoxin | cytosol | 1.17.4.1 | ((nrdA and nrdB) and trxC) or ((nrdA and nrdB) and trxA) | -
ribonucleoside diphosphate reductase UDP glutaredoxin | glutaredoxin reduced + UDP -> dUDP + glutaredoxin oxidized + H2O | cytosol | - | (grxB and (nrdE and nrdF)) or (grxC and (nrdE and nrdF)) or (grxD and (nrdE and nrdF)) or (grxA and (nrdE and nrdF)) | -
ribonucleoside triphosphate reductase ATP flavodoxin | ATP + flavodoxin reduced -> dATP + flavodoxin oxidized + H2O | cytosol | - | (fldB and fpr and nrdD and nrdG) or (fldB and nrdD) or (fldA and nrdD) or (fldA and fpr and nrdD and nrdG) | -
ribonucleoside triphosphate reductase GTP flavodoxin | flavodoxin reduced + GTP -> dGTP + flavodoxin oxidized + H2O | cytosol | - | (fldA and nrdD) or (fldB and nrdD) or (fldB and fpr and nrdD and nrdG) or (fldA and fpr and nrdD and nrdG) | -

Genes: cpdB, add, adeD, adk, cyaA, nudE, apt, amn, apaH, codA, cdd, udk, cmk, dcd, gmk, tmk, tdk, deoA, deoD, nudI, dut, gsk, guaD, gpt, hpt, xdhA, xdhB, xdhC, rihC, ndk, nadD, yfbR, umpG, yjjG, ushA, aphA, yjjX, rsgA, appA, mazG, mutT, rdgB, nudG, nudB, dgt, dosP, xapA, udp, nrdA, nrdB, trxA, trxC, grxD, nrdE, nrdF, grxA, grxB, grxC, fldB, fpr, nrdD, nrdG, fldA, thyA, pyrH, upp

Subsystem: Nucleotide Salvage Pathway